O-Antigen nucleotide sugar biosynthesis - Candidatus Endolissoclinum faulkneri L5
KEGG pathway efk00541
Organism: Candidatus Endolissoclinum faulkneri L5 (Prokaryotes > Bacteria > Alphaproteobacteria > Endolissoclinum)
Derived from the reference map by orthology, which does not show that the pathway is active here.
Class: Metabolism > Glycan biosynthesis and metabolism

[dTDP-L-Rha biosynthesis, Glc-1P => dTDP-L-Rha (module M00793, complete in this genome)]
Step 1: D-Glucose 1-phosphate => dTDP-glucose. dTTP + D-Glucose 1-phosphate <=> Diphosphate + dTDP-glucose (R02328, EC 2.7.7.24). Catalysed by glucose-1-phosphate thymidylyltransferase: rfbA (P856_495).
Step 2: dTDP-glucose => dTDP-4-oxo-6-deoxy-D-glucose. dTDP-glucose <=> dTDP-4-oxo-6-deoxy-D-glucose + H2O (R06513, EC 4.2.1.46). Catalysed by dTDP-glucose 4,6-dehydratase: rfbB (P856_493).
Step 3: dTDP-4-oxo-6-deoxy-D-glucose <=> dTDP-4-dehydro-beta-L-rhamnose (R06514, EC 5.1.3.13). Catalysed by dTDP-4-dehydrorhamnose 3,5-epimerase: rfbC (P856_577).
Step 4: dTDP-4-dehydro-beta-L-rhamnose => dTDP-L-rhamnose. dTDP-L-rhamnose + NADP+ <=> dTDP-4-dehydro-beta-L-rhamnose + NADPH + H+ (R02777, EC 1.1.1.133). Catalysed by dTDP-4-dehydrorhamnose reductase: rfbD (P856_494).

[CMP-KDO biosynthesis, ribulose-5P => CMP-KDO (module M00063, partly present)]
Step 1: D-Ribulose 5-phosphate <=> D-Arabinose 5-phosphate. Reaction R01530. No gene is listed for this step.
Step 2: D-Arabinose 5-phosphate => 3-Deoxy-D-manno-octulosonate 8-phosphate. 3-Deoxy-D-manno-octulosonate 8-phosphate + Orthophosphate <=> Phosphoenolpyruvate + D-Arabinose 5-phosphate + H2O (R03254, EC 2.5.1.55). Catalysed by 2-dehydro-3-deoxyphosphooctonate aldolase (KDO 8-P synthase): kdsA (P856_361).
Step 3: 3-Deoxy-D-manno-octulosonate 8-phosphate => 3-Deoxy-D-manno-octulosonate. Reaction R03350. No gene is listed for this step.
Step 4: 3-Deoxy-D-manno-octulosonate => CMP-3-deoxy-D-manno-octulosonate. CTP + 3-Deoxy-D-manno-octulosonate <=> Diphosphate + CMP-3-deoxy-D-manno-octulosonate (R03351, EC 2.7.7.38). Catalysed by 3-deoxy-manno-octulosonate cytidylyltransferase (CMP-KDO synthetase): kdsB (P856_213).

[Further reactions]
  UDP-glucose => UDP-glucuronate. UDP-glucose + H2O + 2 NAD+ <=> UDP-glucuronate + 2 NADH + 2 H+ (R00286, EC 1.1.1.22). Catalysed by UDPglucose 6-dehydrogenase: rkpK (P856_84).
  N-Acetyl-alpha-D-glucosamine 1-phosphate => UDP-N-acetyl-alpha-D-glucosamine. UTP + N-Acetyl-alpha-D-glucosamine 1-phosphate <=> Diphosphate + UDP-N-acetyl-alpha-D-glucosamine (R00416, EC 2.7.7.23). Catalysed by bifunctional UDP-N-acetylglucosamine pyrophosphorylase / glucosamine-1-phosphate N-acetyltransferase: glmU (P856_87).

[Modules complete in this genome]
  dTDP-L-Rha biosynthesis, Glc-1P => dTDP-L-Rha (M00793)
